Glycine and Serine Metabolism in an organism or community that the file does not name
Subsystem of iHsaEC21_clean (MSBIDynamics/HMPV-Host-VBOF), a genome-scale metabolic model of an organism or community that the file does not name. It holds 4 reactions and 5 genes.
The model file names no subsystems; reactions are grouped by the subsystem or pathway that their identifiers have in BiGG, VMH, KEGG or MetaCyc, so a group may be only a fragment of its pathway.

- 3-Phospho-D-glycerate + Nicotinamide adenine dinucleotide -> 3-Phosphohydroxypyruvate + H+ + Nicotinamide adenine dinucleotide - reduced in the CCO-CYTOSOL. phosphoglycerate dehydrogenase (EC 1.1.1.95), encoded by PHGDH.
- 3-Phosphohydroxypyruvate + glutamate -> O-Phospho-L-serine + 2-Oxoglutarate in the CCO-CYTOSOL. phosphoserine transaminase (EC 2.6.1.52), encoded by PSAT1 or PSAT1.
- H2O + O-Phospho-L-serine -> L-serine + Phosphate in the CCO-CYTOSOL. phosphoserine phosphatase (L-serine) (EC 3.1.3.3), encoded by 8781_AT1 or PSPH.
- 5,6,7,8-Tetrahydrofolate + L-serine <-> 5,10-Methylenetetrahydrofolate + glycine + H2O in the CCO-CYTOSOL. glycine hydroxymethyltransferase, reversible (EC 2.1.2.1), encoded by SHMT1 or SHMT1.

Genes: SHMT1, PHGDH, PSAT1, 8781_AT1, PSPH